L-valine degradation III (oxidative Stickland reaction) in an organism or community that the file does not name
Subsystem of GCA_002222615.2 (dienerlab/2026_strain_course), a genome-scale metabolic model of an organism or community that the file does not name. It holds 3 reactions and 1 gene.

1. L-Leucine:2-oxoglutarate aminotransferase (rxn00806_c0), EC 2.6.1.42
   2-Oxoglutarate + L-Leucine ⇌ L-Glutamate + 4MOP  (cytosol)
   Genes: CP022412_2_1210

2. L-Valine:2-oxoglutarate aminotransferase (rxn00903_c0), EC 2.6.1.42
   2-Oxoglutarate + L-Valine ⇌ L-Glutamate + 3-Methyl-2-oxobutanoate  (cytosol)
   Genes: CP022412_2_1210

3. L-Isoleucine:2-oxoglutarate aminotransferase (rxn01575_c0), EC 2.6.1.42
   2-Oxoglutarate + L-Isoleucine ⇌ L-Glutamate + 3MOP  (cytosol)
   Genes: CP022412_2_1210